Gut microbiome atlas model msp_0196: Glycerophospholipid metabolism
Organism: Alistipes shahii (metagenomic species pangenome msp_0196)
15 reactions.
The model file names no subsystems; reactions are grouped by the subsystem or pathway that their identifiers have in BiGG, VMH, KEGG or MetaCyc, so a group may be only a fragment of its pathway.

1. sn-Glycero-3-phosphocholine glycerophosphohydrolase, EC 3.1.4.2, 3.1.4.46
   H2O + Glycerophosphocholine → Glycerol-3-phosphate + Choline  (cytosol)

2. sn-Glycerol-3-phosphate:(acceptor) 2-oxidoreductase, EC 1.1.99.5
   FAD + Glycerol-3-phosphate ⇌ Glycerone-phosphate + FADH2  (cytosol)

3. sn-Glycerol-3-phosphate:NAD+ 2-oxidoreductase, EC 1.1.1.8, 1.1.1.94, 1.1.1.261
   NADH + H+ + Glycerone-phosphate → NAD + Glycerol-3-phosphate  (cytosol)

4. sn-Glycerol-3-phosphate:NADP+ 2-oxidoreductase, EC 1.1.1.261, 1.1.1.94
   NADPH + H+ + Glycerone-phosphate → NADP + Glycerol-3-phosphate  (cytosol)

5. sn-Glycero-3-phosphoethanolamine glycerophosphohydrolase, EC 3.1.4.2, 3.1.4.46
   H2O + Glycerophosphoethanolamine → Glycerol-3-phosphate + Aminoethanol  (cytosol)

6. Ethanolamine ammonia-lyase, EC 4.3.1.7
   Aminoethanol → NH3 + Acetaldehyde  (cytosol)

7. Phosphatidylcholine cholinephosphohydrolase, EC 3.1.4.3
   H2O + Lecithin → Phosphocholine + 1,2-Diacyl-sn-glycerol  (cytosol)

8. S-Adenosyl-L-methionine:phosphodimethylethanolamine, EC 2.1.1.103
   S-Adenosyl-homocysteine + H+ + Phosphocholine → S-Adenosyl-L-methionine + Phosphodimethylethanolamine  (cytosol)

9. S-Adenosyl-L-methionine:ethanolamine-phosphate N-methyltransferase, EC 2.1.1.103
   S-Adenosyl-L-methionine + Phosphoethanolamine → S-Adenosyl-homocysteine + H+ + N-Methylethanolamine phosphate  (cytosol)

10. S-Adenosyl-L-methionine:methylethanolamine phosphate, EC 2.1.1.103
   S-Adenosyl-L-methionine + N-Methylethanolamine phosphate → S-Adenosyl-homocysteine + H+ + Phosphodimethylethanolamine  (cytosol)

11. CTP:phosphatidate cytidyltransferase, EC 2.7.7.41
   CTP + 1,2-diacyl-sn-glycerol 3-phosphate ⇌ PPi + CDP-diacylglycerol  (cytosol)

12. Phosphatidylglycerol cholinephosphohydrolase, EC 3.1.4.3
   H2O + Phosphatidylglycerol → Glycerol-3-phosphate + 1,2-Diacyl-sn-glycerol  (cytosol)

13. Phsophatidyl-L-serine carboxy-lyase, EC 4.1.1.65
   H+ + ps_BS → CO2 + Phosphatidylethanolamine  (cytosol)

14. Phosphatidylethanolamine cholinephosphohydrolase, EC 3.1.4.3
   H2O + H+ + Phosphatidylethanolamine → Phosphoethanolamine + 1,2-Diacyl-sn-glycerol  (cytosol)

15. cardiolipin synthase, EC 2.7.8.-
   2 Phosphatidylglycerol ⇌ Glycerol + Cardiolipin  (cytosol)